1514105.0 (lanl/friendlyNets): Exchange and demand reactions
Organism: Erysipelothrix larvae
94 reactions.

Boundary reactions, extracellular space, both ways: Galactose; L-methionine R-oxide; Pb; L-alanylglycine; ala-L-Thr-L; ala-L-glu-L; Salicin; Cd2+; GLUM; D-Fructose; Glycerol-3-phosphate; L-Glutamate; Na+; Cu2+; L-Leucine; D-Mannitol; Cys-Gly; NH3; L-Arginine; Ornithine; Maltose; H+; K+; Gly-Met; Phosphate; L-Methionine; Citrate; Zn2+; ala-L-asp-L; Sucrose; Dulcose; Gly-Phe; Spermidine; D-Methionine; N-Acetyl-D-glucosamine; Gly-Cys; Ursin; Putrescine; Gly-Gln; L-Arabinose; Sorbitol; Molybdate; D-Mannose; Formate; Gly-Tyr; Co2+; L-Methionine S-oxide; Hg2+; Ala-Leu; gly-asp-L; D-Glucose; TRHL; gly-pro-L; Mg; Gly-Leu; L-Isoleucine; BIOT; L-Ascorbate; Mn2+; gly-glu-L; Ala-Gln; Uracil; L-Glutamine; met-L-ala-L; L-Valine; gly-asn-L; Ala-His; CELB; H2O; fe3; O2; CO2.

Boundary reactions, cytosol, leaves the system: Biomass; glycogen(n-1); S-Adenosyl-4-methylthio-2-oxobutanoate.

Boundary reactions, extracellular space, enters the system: L-Lysine; NADP; Thiamin; Deoxyadenosine; Folate; Riboflavin; Nicotinamide ribonucleotide; Chorismate; L-Tryptophan; Ca2+; CoA; GTP; 8-Amino-7-oxononanoate; Heme; Cl-; Fe2+; 1,2-Diacyl-sn-glycerol dioctadecanoyl; N-Acetylmuramate.

Boundary reactions, extracellular space, leaves the system: 7-8-Diaminononanoate.